Cationic antimicrobial peptide (CAMP) resistance - Treponema pallidum subsp. pertenue Gauthier
KEGG pathway tpg01503
Organism: Treponema pallidum subsp. pertenue Gauthier (Prokaryotes > Bacteria > Spirochaetota > Treponema)
Genes are placed on KEGG's reference pathway by orthology. The organism may not use every step.
Class: Human Diseases > Drug resistance: antimicrobial

## Genes
  amiC (TPEGAU_0247): N-acetylmuramoyl-L-alanine amidase [K01448; EC 3.5.1.28]
  macA (TPEGAU_0965): membrane-fusion protein [K03585]
